Polyketide sugar unit biosynthesis in Thermoanaerobacter italicus (strain DSM 9252 / Ab9)
Subsystem of Path2Models BMID000000140924, a genome-scale metabolic model of Thermoanaerobacter italicus (strain DSM 9252 / Ab9). It holds 4 reactions and 8 genes.
The model assigns no subsystems; reactions are grouped by the KEGG pathway of their KEGG reaction, so a group may be only a fragment of its pathway. Arrows are two-way because the pipeline did not curate directions.

1. dTDP-6-deoxy-L-talose:NADP+ 4-oxidoreductase, EC 1.1.1.133, 1.1.1.134
   H(+) + dTDP-4-dehydro-6-deoxy-L-mannose(2-) + NADPH <=> NADP(+) + dTDP-6-deoxy-beta-L-mannose  (intracellular)
   Genes: Thit_0654 or MetaCyc_GHTM_683_MONOMER

2. dTDP-4-dehydro-6-deoxy-D-glucose 3,5-epimerase, EC 5.1.3.13
   dTDP-4-dehydro-6-deoxy-L-mannose(2-) <=> dTDP-4-dehydro-6-deoxy-alpha-D-glucose  (intracellular)
   Genes: Thit_0655 or MetaCyc_GHTM_684_MONOMER

3. dTDPglucose 4,6-hydro-lyase, EC 4.2.1.46
   H2O + dTDP-4-dehydro-6-deoxy-alpha-D-glucose <=> dTDP-alpha-D-glucose  (intracellular)
   Genes: Thit_0652 or MetaCyc_GHTM_681_MONOMER

4. dTTP:alpha-D-glucose-1-phosphate thymidylyltransferase, EC 2.7.7.24, 2.7.7.33
   H(+) + diphosphate(3-) + dTDP-alpha-D-glucose <=> H(+) + dTTP(3-) + alpha-D-glucose 1-phosphate(2-)  (intracellular)
   Genes: Thit_0653 or MetaCyc_GHTM_682_MONOMER

Genes: Thit_0654, MetaCyc_GHTM_683_MONOMER, Thit_0655, MetaCyc_GHTM_684_MONOMER, Thit_0652, MetaCyc_GHTM_681_MONOMER, Thit_0653, MetaCyc_GHTM_682_MONOMER